EMBL GEMs Clostridium hiranonis DSM 13275: genome-scale metabolic model of Clostridium hiranonis DSM 13275
Built automatically with CarveMe from the RefSeq genome (Machado et al. 2018, PMID 30192979).

The model has 1080 reactions, 817 metabolites and 430 genes. Metabolites by compartment: cytosol 578, extracellular space 124, periplasm 115.
The model file names no subsystems; reactions are grouped by the subsystem or pathway that their identifiers have in BiGG, VMH, KEGG or MetaCyc, so a group may be only a fragment of its pathway.

Subsystems (reactions, genes):
- Exchange and demand reactions: 126, 0
- Cell Envelope Biosynthesis: 100, 26
- Nucleotide Salvage Pathway: 89, 32
- Cofactor and Prosthetic Group Biosynthesis: 88, 65
- Glycerophospholipid metabolism: 78, 6
- Transport: 68, 64
- Transport, Inner Membrane: 65, 13
- Alternate Carbon Metabolism: 51, 47
- Transport, extracellular: 32, 9
- Inorganic Ion Transport and Metabolism: 25, 7
- Transport, Outer Membrane Porin: 22, 1
- Purine and Pyrimidine Biosynthesis: 19, 20
- Arginine and proline metabolism: 15, 12
- Methionine Metabolism: 15, 10
- Glycolysis / Gluconeogenesis: 15, 14
- Tyrosine, Tryptophan, and Phenylalanine Metabolism: 14, 16
- Murein Recycling: 12, 5
- Reactions with no subsystem: 12, 9
- Murein Biosynthesis: 12, 4
- Threonine and Lysine Metabolism: 11, 10
- Pyruvate metabolism: 10, 15
- Cysteine Metabolism: 10, 6
- Valine, leucine, and isoleucine metabolism: 8, 6
- Folate Metabolism: 8, 6
- Pentose phosphate pathway: 8, 8
- Membrane Lipid Metabolism: 7, 9
- Citric Acid Cycle: 6, 1
- Amino acids and related molecules: 6, 2
- Glycine and Serine Metabolism: 6, 5
- NAD Metabolism: 6, 4
- 4 hydroxyphenylacetate catabolism: 5, 1
- Alanine and Aspartate Metabolism: 5, 7
- Methylglyoxal Metabolism: 5, 5
- Fatty Acid Metabolism: 5, 0
- Oxidative Phosphorylation: 4, 7
- Valine, leucine and isoleucine degradation: 4, 0
- Transport, Outer Membrane: 4, 1
- Glutamate metabolism: 4, 3
- Vitamins and Cofactor Biosynthesis: 4, 2
- Anaplerotic Reactions: 4, 3
- Amino Acid Metabolism: 4, 1
- Nucleotide Metabolism: 3, 3
- Butanoate metabolism: 3, 3
- Folate biosynthesis: 3, 2
- Galactose metabolism: 3, 1
- Glycine, serine, alanine, and threonine metabolism: 3, 1
- Fatty acid synthesis: 3, 2
- Aromatic Acid Breakdown: 2, 1
- Lipids: 2, 2
- Nucleotides: 2, 1
- Thiamine metabolism: 2, 1
- 1 2 Propanediol Catabolism: 2, 3
- Tryptophan metabolism: 2, 3
- ATP-driven transport: 2, 3
- Pyrimidine metabolism: 2, 2
- Glycerolipid metabolism: 2, 1
- Riboflavin metabolism: 2, 2
- Fatty acid activation: 2, 1
- Fructose and mannose metabolism: 2, 3
- Energy Metabolism: 2, 1
- Glutathione metabolism: 2, 1
- Central Metabolism: 2, 2
- Biomass and maintenance functions: 2, 3
- Nitrogen metabolism: 2, 0
- Sulfur metabolism: 2, 0
- Respiration: 2, 1
- Benzoate degradation: 1, 0
- Tyrosine metabolism: 1, 0
- IMP Biosynthesis: 1, 1
- Alanine, aspartate and glutamate metabolism: 1, 1
- Coenzymes and prosthetic groups: 1, 0
- Phenylacetyl-CoA pathway: 1, 0
- Fatty Acid Degradation: 1, 1
- Methane metabolism: 1, 2
- Putative Transporters: 1, 0
- Calvin cycle/Pentose phosphate pathway: 1, 1
- Purine metabolism: 1, 1
- Nitrite metabolism: 1, 1
- Citrate cycle (TCA cycle): 1, 1
- Fatty acid elongation: 1, 2
- Photosynthesis: 1, 1
- Wood Ljungadhl Pathway: 1, 2
- Nitrate Reduction Pathway: 1, 0
- Photorespiration/Glyoxylate Degredation: 1, 1
- TCA cycle: 1, 1
- Phenylalanine metabolism: 1, 0
- Nucleotides and nucleic acids: 1, 1
- Histidine metabolism: 1, 1
- Raffinose Metabolism: 1, 1
- Pentose and glucuronate interconversions: 1, 0
- Cofactor Metabolism: 1, 0
- Carbohydrates and related molecules: 1, 0
- Oxidoreduction of electron transfer metabolites: 1, 0
- SUCC transport: 1, 1
- SUC transport: 1, 0
- Lipopolysaccharide biosynthesis: 1, 0
- Cofactor and Prosthetic Group Metabolism: 1, 3
- UREA CYCLE: 1, 0

Biomass reaction Biomass reaction: 0.000215957 10-Formyltetrahydrofolate + 0.497466 L-Alanine + 0.000215957 S-Adenosyl-L-methionine + 0.286451 L-Arginine + 0.233442 L-Asparagine + 0.233442 L-Aspartate + 52.4155 ATP + 0.00504062 Calcium + 0.00504062 Chloride + 0.000557809 Coenzyme A + 9.68419e-05 Co2+ + 0.129292 CTP + 0.000686609 Cu2+ + 0.0886878 L-Cysteine + 0.0253397 DATP + 0.0261638 DCTP + 0.0261638 DGTP + 0.0253397 DTTP + 0.000215957 Flavin adenine dinucleotide oxidized + 0.00650293 Fe2+ + 0.00756142 Fe3+ + 0.254849 L-Glutamine + 0.254849 L-Glutamate + 0.59329 Glycine + 0.208303 GTP + 47.0666 H2O + 0.0917461 L-Histidine + 0.281354 L-Isoleucine + 0.189029 Potassium + 0.436303 L-Leucine + 0.332324 L-Lysine + 0.148832 L-Methionine + 0.00840103 Magnesium + 0.000215957 5,10-Methylenetetrahydrofolate + 0.000669178 Mn2+ + 9.68419e-05 Menaquinol 8 + 0.00177318 Nicotinamide adenine dinucleotide + 0.000432883 Nicotinamide adenine dinucleotide phosphate + 0.179414 L-Phenylalanine + 0.214074 L-Proline + 0.000215957 Pyridoxal 5'-phosphate + 0.000215957 Riboflavin + 0.208977 L-Serine + 0.004201 Sulfate + 0.000215957 5,6,7,8-Tetrahydrofolate + 0.000215957 Thiamine diphosphate + 0.245675 L-Threonine + 0.0550478 L-Tryptophan + 0.133541 L-Tyrosine + 0.0968419 Undecaprenyl-diphospho-N-acetylmuramoyl-(N-acetylglucosamine)-L-ala-D-glu-meso-2,6-diaminopimeloyl-D-ala-D-ala + 0.139553 UTP + 0.409798 L-Valine + 0.000330231 Zinc => 52.2462 ADP + 52.2462 H+ + 52.242 Phosphate + 0.749462 Diphosphate